. (ModelSEED/MicrobiomeNotebooks), a genome-scale metabolic model of Alistipes senegalensis JC50: subsystems with one or two reactions
The model file names no subsystems; reactions are grouped by the subsystem or pathway that their identifiers have in BiGG, VMH, KEGG or MetaCyc, so a group may be only a fragment of its pathway.

1. (R)-Propane-1,2-diol:NAD+ oxidoreductase, EC 1.1.1.77
   NAD + (R)-1,2-Propanediol <-> NADH + H+ + D-Lactaldehyde  (cytosol)
   Genes: DBJPFP_01415
Subsystem: methylglyoxal degradation VI

1. D-arabinose-5-phosphate aldose-ketose-isomerase, EC 5.3.1.13
   D-Arabinose5-phosphate <-> D-Ribulose5-phosphate  (cytosol)
   Genes: DBJPFP_02180
Subsystem: superpathway of (Kdo)2-lipid A biosynthesis

1. D-arabinose aldose-ketose-isomerase, EC 5.3.1.3
   D-Arabinose <-> D-Ribulose  (cytosol)
   Genes: DBJPFP_06760 or DBJPFP_06800
Subsystem: D-arabinose degradation II

1. ATP:acetate phosphotransferase, EC 2.7.2.1, 2.7.2.15
   ATP + Acetate <-> ADP + Acetylphosphate  (cytosol)
   Genes: DBJPFP_11435
Subsystem: Taurine and hypotaurine metabolism

1. 2-deoxy-D-gluconate 3-dehydrogenase, EC 1.1.1.125
   NAD + 2-Deoxy-D-gluconate <-> NADH + H+ + 3-Dehydro-2-deoxy-D-gluconate  (cytosol)
   Genes: DBJPFP_12420
Subsystem: 2-deoxy-D-glucose 6-phosphate degradation

1. 1D-myo-Inositol 1-phosphate phosphohydrolase, EC 3.1.3.25
   H2O + Inositol 1-phosphate -> Phosphate + L-Inositol  (cytosol)
   Genes: DBJPFP_14790
2. 1D-myo-Inositol 4-phosphate phosphohydrolase, EC 3.1.3.25
   H2O + Inositol 4-phosphate -> Phosphate + L-Inositol  (cytosol)
   Genes: DBJPFP_14790
Subsystem: Inositol phosphate metabolism

1. acetaldehyde:NAD+ oxidoreductase (CoA-acetylating), EC 1.2.1.10
   NAD + CoA + Acetaldehyde <-> NADH + Acetyl-CoA + H+  (cytosol)
   Genes: DBJPFP_02280
2. L-Phenylalanine:2-oxoglutarate aminotransferase, EC 2.6.1.1, 2.6.1.5, 2.6.1.57
   2-Oxoglutarate + L-Phenylalanine <-> L-Glutamate + Phenylpyruvate  (cytosol)
   Genes: DBJPFP_03635 or DBJPFP_09795 or DBJPFP_12985 or DBJPFP_14690 or DBJPFP_14690 or DBJPFP_03775
Subsystem: Phenylalanine metabolism

1. Estrone 3-sulfate sulfohydrolase, EC 3.1.6.1, 3.1.6.2
   H2O + Estrone 3-sulfate <-> Sulfate + H+ + Estrone  (cytosol)
   Genes: DBJPFP_00105 or DBJPFP_00125 or DBJPFP_00170 or DBJPFP_02645 or DBJPFP_04370 or DBJPFP_05390 or DBJPFP_05395 or DBJPFP_05400 or DBJPFP_06755 or DBJPFP_12275 or DBJPFP_12310 or DBJPFP_12920 or DBJPFP_12925 or DBJPFP_13890 or DBJPFP_14335 or DBJPFP_15930
Subsystem: Steroid hormone biosynthesis

1. L-Aspartate-4-semialdehyde hydro-lyase (adding pyruvate and cyclizing), EC 4.2.1.52
   Pyruvate + L-Aspartate4-semialdehyde -> 2 H2O + H+ + Dihydrodipicolinate  (cytosol)
   Genes: DBJPFP_13520
Subsystem: L-lysine biosynthesis I

1. glycerol transport in/out via diffusion reversible
   Glycerol [cytosol] <-> Glycerol [extracellular]
   Genes: DBJPFP_15135
Subsystem: glycerol degradation I

1. Sedoheptulose 1,7-bisphosphate D-glyceraldehyde-3-phosphate-lyase, EC 4.1.2.-, 4.1.2.13
   Sedoheptulose 1,7-bisphosphate <-> Glycerone-phosphate + D-Erythrose4-phosphate  (cytosol)
   Genes: DBJPFP_08500 or DBJPFP_15805
2. D-Fructose 6-phosphate:D-glyceraldehyde-3-phosphate glycolaldehyde transferase, EC 2.2.1.1
   D-fructose-6-phosphate + Glyceraldehyde3-phosphate <-> D-Xylulose5-phosphate + D-Erythrose4-phosphate  (cytosol)
   Genes: DBJPFP_10050
Subsystem: Carbon fixation in photosynthetic organisms

1. Superoxide:superoxide oxidoreductase, EC 1.15.1.1
   O2 + H2O2 -> 2 H+ + 2 O2-  (cytosol)
   Genes: DBJPFP_00645 or DBJPFP_09305
Subsystem: superoxide radicals degradation

1. Choline sulfate sulfohydrolase, EC 3.1.6.6
   H2O + Choline sulfate -> Sulfate + H+ + Choline  (cytosol)
   Genes: DBJPFP_00115 or DBJPFP_00175 or DBJPFP_00180 or DBJPFP_02875
Subsystem: choline-O-sulfate degradation

1. rxn03397_c0, EC 2.1.1.201
   S-Adenosyl-L-methionine + 2-Octaprenyl-6-methoxy-1,4-benzoquinone -> S-Adenosyl-homocysteine + H+ + 2-Octaprenyl-3-methyl-6-methoxy-1,4-benzoquinone  (cytosol)
   Genes: DBJPFP_05450
2. L-Tyrosine:2-oxoglutarate aminotransferase, EC 2.6.1.1, 2.6.1.5, 2.6.1.57
   2-Oxoglutarate + L-Tyrosine <-> L-Glutamate + p-hydroxyphenylpyruvate  (cytosol)
   Genes: DBJPFP_03635 or DBJPFP_09795 or DBJPFP_12985 or DBJPFP_14690 or DBJPFP_14690 or DBJPFP_03775
Subsystem: Ubiquinone and other terpenoid-quinone biosynthesis

1. ammonia:NAD+ oxidoreductase, EC 1.7.1.10, 1.7.99.1
   H2O + NAD + NH3 <-> NADH + 2 H+ + Hydroxylamine  (cytosol)
   Genes: DBJPFP_05405
2. carbamate hydro-lyase, EC 3.5.1.110, 4.2.1.104
   2 H+ + Carbamate -> CO2 + NH3  (cytosol)
Subsystem: Nitrogen metabolism

1. Farnesyl diphosphate:Isopentenyl diphosphate farnesyl cistransferase, EC 2.5.1.-
   Isopentenyldiphosphate + Farnesyldiphosphate -> PPi + H+ + trans,trans,cis-Geranylgeranyl diphosphate  (cytosol)
   Genes: DBJPFP_04465
Subsystem: rubber biosynthesis

1. L-cysteinylglycine dipeptidase, EC 3.4.11.1, 3.4.11.2, 3.4.11.23
   H2O + Cys-Gly <-> Glycine + L-Cysteine  (cytosol)
   Genes: DBJPFP_05920 or DBJPFP_00375 or DBJPFP_00960
Subsystem: Glutathione metabolism

1. 4-fumarylacetoacetate fumarylhydrolase, EC 3.7.1.2
   H+ + Fumarate + Acetoacetate <-> H2O + Fumarylacetoacetate  (cytosol)
   Genes: DBJPFP_06070
2. L-tyrosine carboxy-lyase (tyramine-forming), EC 4.1.1.25, 4.1.1.28
   H+ + L-Tyrosine -> Tyramine + CO2  (cytosol)
Subsystem: Tyrosine metabolism

1. alanine racemase, EC 5.1.1.1
   L-Alanine <-> D-Alanine  (cytosol)
   Genes: DBJPFP_10775
2. D-AlanineD-Alanine ligase (ADP-forming), EC 6.3.2.4
   ATP + 2 D-Alanine -> ADP + Phosphate + H+ + Ala-Ala  (cytosol)
   Genes: DBJPFP_16000
Subsystem: D-Alanine metabolism

1. D-lactate dehydrogenase, EC 1.1.-.-, 1.1.2.4, 1.1.5.-
   D-Lactate + Ubiquinone-8 -> Pyruvate + Ubiquinol-8  (cytosol)
   Genes: DBJPFP_15800
Subsystem: superpathway of methylglyoxal degradation

1. D-Ala-D-Ala dipeptidase, EC 3.4.13.22, 3.4.17.14
   H2O + Ala-Ala <-> 2 D-Alanine  (cytosol)
   Genes: DBJPFP_10640
Subsystem: vancomycin resistance I

1. UDP-N-acetyl-D-glucosamine:undecaprenyl-phosphate N-acetyl-D-glucosamine phosphotransferase, EC 2.7.8.33
   UDP-N-acetylglucosamine + Undecaprenylphosphate <-> UMP + Undecaprenyl diphospho N-acetyl-glucosamine  (cytosol)
   Genes: DBJPFP_15080 or DBJPFP_08135 or DBJPFP_15545
Subsystem: enterobacterial common antigen biosynthesis

1. fumarate reductase complex (i.e. FRD, involved in anaerobic respiration, repressed in aerobic respiration), EC 1.3.5.1, 1.3.99.1
   Succinate + Ubiquinone-8 -> Fumarate + Ubiquinol-8  (cytosol)
   Genes: DBJPFP_03220 and DBJPFP_03225 and DBJPFP_03230 and DBJPFP_03225 and DBJPFP_03230
Subsystem: aerobic respiration I (cytochrome c)

1. 1-Deoxy-D-xylulose-5-phosphate pyruvate-lyase (carboxylating), EC 2.2.1.7
   Pyruvate + H+ + Glyceraldehyde3-phosphate -> CO2 + 1-deoxy-D-xylulose5-phosphate  (cytosol)
   Genes: DBJPFP_08105 or DBJPFP_15790
2. ATP:thiamin-phosphate phosphotransferase, EC 2.7.4.16
   ATP + H+ + Thiamine phosphate -> ADP + TPP  (cytosol)
   Genes: DBJPFP_08730 or DBJPFP_11405
Subsystem: Thiamine metabolism

1. acyl-coenzyme A ligase, EC 6.2.1.3
   ATP + CoA + ocdca -> PPi + AMP + H+ + strcoa  (cytosol)
   Genes: DBJPFP_01015 or DBJPFP_10615 or DBJPFP_15040
2. acyl-coenzyme A ligase, EC 6.2.1.3
   ATP + CoA + Myristic acid -> PPi + AMP + H+ + Myristoyl-CoA  (cytosol)
   Genes: DBJPFP_01015 or DBJPFP_10615 or DBJPFP_15040
Subsystem: long-chain fatty acid activation

1. Succinate:(acceptor) oxidoreductase, EC 1.3.99.1
   FAD + Succinate + H+ -> Fumarate + FADH2  (cytosol)
   Genes: DBJPFP_03230 and DBJPFP_03225
Subsystem: Carbon fixation pathways in prokaryotes

1. UDPglucose:D-glucose-6-phosphate 1-alpha-D-glucosyltransferase, EC 2.4.1.15
   UDP-glucose + D-glucose-6-phosphate <-> UDP + Trehalose 6-phosphate  (cytosol)
   Genes: DBJPFP_14560
Subsystem: trehalose biosynthesis I

1. 4-Nitrophenyl phosphate phosphohydrolase, EC 3.1.3.1, 3.1.3.2, 3.1.3.41
   H2O + 4-Nitrophenyl phosphate -> Phosphate + PNP  (cytosol)
   Genes: DBJPFP_06930
Subsystem: Aminobenzoate degradation

1. (S)-dihydroorotate:quinone oxidoreductase, EC 1.3.3.1, 1.3.5.2
   S-Dihydroorotate + Ubiquinone-8 -> Orotate + Ubiquinol-8  (cytosol)
   Genes: DBJPFP_04140 or DBJPFP_02575
Subsystem: superpathway of histidine, purine, and pyrimidine biosynthesis

1. acyl-[acyl-carrier-protein] synthetase  (n-C10:0), EC 6.2.1.20
   ATP + Decanoate + ACP -> PPi + AMP + H+ + Decanoyl-ACP  (cytosol)
   Genes: DBJPFP_11010
Subsystem: 9-decynoate biosynthesis

1. ATP:Sedoheptulose 7-phosphate 1-phosphotransferase, EC 2.7.1.11
   ATP + Sedoheptulose7-phosphate -> ADP + H+ + Sedoheptulose 1,7-bisphosphate  (cytosol)
   Genes: DBJPFP_03280 or DBJPFP_13705
Subsystem: sedoheptulose bisphosphate bypass

1. glycinamide ribonucleotide transformylase, EC 2.1.2.-
   ATP + Formate + GAR -> ADP + Phosphate + H+ + N-Formyl-GAR  (cytosol)
   Genes: DBJPFP_14670
Subsystem: superpathway of purine nucleotides de novo biosynthesis II

1. RXN-8075
   Glyceraldehyde3-phosphate -> Phosphate + enolaldehyde  (cytosol)
   Genes: DBJPFP_05495
Subsystem: lactate biosynthesis (archaea)

1. pyruvate:NAD+ 2-oxidoreductase (CoA-acetylating), EC 1.2.1.-, 1.2.1.M10, 1.2.4.1
   NADH + CO2 + Acetyl-CoA -> NAD + CoA + Pyruvate  (cytosol)
   Genes: DBJPFP_16040
Subsystem: pyruvate fermentation to acetate and lactate I

1. S-methyl-5'-thioadenosine amidohydrolase, EC 3.5.4.31
   H2O + H+ + 5-Methylthioadenosine <-> NH3 + 5'-Deoxy-5'-methylthioinosine  (cytosol)
   Genes: DBJPFP_12785 or DBJPFP_12785
Subsystem: S-methyl-5'-thioadenosine degradation III

1. (R)-2,3-Dihydroxy-3-methylbutanoate:NADP+ oxidoreductase (isomerizing), EC 1.1.1.86
   NADP + (2R)-2,3-dihydroxy-3-methylbutanoate <-> NADPH + H+ + (2S)-2-hydroxy-2-methyl-3-oxobutanoate  (cytosol)
   Genes: DBJPFP_01375 or DBJPFP_01375
Subsystem: superpathway of branched chain amino acid biosynthesis

1. [c0], EC 1.8.98.4
   CoM-S-S-CoB + 2 Reduced-Factor-F420 + 2 Oxidizedferredoxin -> 4 H+ + CoM + HTP + 2 Oxidized-Factor-F420 + 2 Reducedferredoxin  (cytosol)
   Genes: DBJPFP_03335 and DBJPFP_03340 and DBJPFP_03330
Subsystem: coenzyme B/coenzyme M regeneration III (coenzyme F420-dependent)

1. F(1)-ATPase, EC 3.6.3.14, 7.1.2.2
   ADP [cytosol] + Phosphate [cytosol] + 4 H+ [extracellular] <-> H2O [cytosol] + ATP [cytosol] + 3 H+ [cytosol]
   Genes: DBJPFP_09980 or DBJPFP_10005 or DBJPFP_10000 or DBJPFP_09975 or DBJPFP_09985 or DBJPFP_09990 or DBJPFP_09995
Subsystem: ATP biosynthesis

1. nitrate transport in via nitrite antiport (periplasm)
   Nitrite [cytosol] + Nitrate [extracellular] <-> Nitrite [extracellular] + Nitrate [cytosol]
   Genes: DBJPFP_00505 or DBJPFP_13395
Subsystem: nitrate reduction I (denitrification)

1. [c0], EC 1.17.7.3
   H2O + 1-Hydroxy-2-methyl-2-butenyl 4-diphosphate + Oxidized-flavodoxins <-> 2 H+ + 2-C-methyl-D-erythritol2-4-cyclodiphosphate + Reduced-flavodoxins  (cytosol)
   Genes: DBJPFP_07865
Subsystem: methylerythritol phosphate pathway I

1. octanoyl:GcvH transferase, EC 2.3.1.181
   Octanoyl-ACP + Gcv-H <-> H+ + ACP + N(6)-octanoyl-L-lysine residue  (cytosol)
   Genes: DBJPFP_06485
Subsystem: lipoate biosynthesis and incorporation III (Bacillus)

1. RXN-3443, EC 1.2.1.3
   H2O + NAD + Glyceraldehyde3-phosphate -> NADH + 2 H+ + 3-Phosphoglycerate  (cytosol)
   Genes: DBJPFP_00855 or DBJPFP_15355
Subsystem: Entner-Doudoroff pathway III (semi-phosphorylative)

1. sulfite:O-phospho-L-serine sulfotransferase (phosphate-hydrolysing, L-cysteate-forming), EC 2.5.1.76
   Sulfite + phosphoserine -> Phosphate + L-Cysteate  (cytosol)
   Genes: DBJPFP_14455
Subsystem: coenzyme M biosynthesis II

1. NADPH-thioredoxin reductase, EC 1.8.1.9
   NADP + Red-Thioredoxin <-> NADPH + H+ + Ox-Thioredoxin  (cytosol)
   Genes: DBJPFP_08645
Subsystem: thioredoxin pathway

1. maltodextrin phosphorylase, EC 2.4.1.1
   Phosphate + Maltotetraose <-> Glucose-1-phosphate + Amylotriose  (cytosol)
   Genes: DBJPFP_08010
Subsystem: glycogen degradation I

1. cysteine:[ThiI sulfur-carrier protein]-L-cysteine sulfurtransferase desulfurase
   L-Cysteine + Sulfur-Carrier-Proteins-ThiI -> L-Alanine + C15812  (cytosol)
   Genes: DBJPFP_00690 and DBJPFP_00690
Subsystem: thiazole component of thiamine diphosphate biosynthesis I

1. [c0], EC 4.3.2.-
   4-(beta-D-ribofuranosyl)-N-succinylaminobenzene 5'-phosphate <-> Fumarate + (1S)-1-(4-aminophenyl)-1,4-anhydro-5-O-phosphonato-D-ribitol  (cytosol)
   Genes: DBJPFP_09455
Subsystem: tetrahydromethanopterin biosynthesis

1. [c0], EC 2.1.2.11
   H2O + 3-Methyl-2-oxobutanoate + 5,10-Methylenetetrahydromethanopterin <-> 2-Dehydropantoate + H4MPT  (cytosol)
   Genes: DBJPFP_00845 or DBJPFP_13445
Subsystem: phosphopantothenate biosynthesis III (archaebacteria)

1. rxn02989
   2-Amino-3-carboxymuconate semialdehyde -> H2O + Quinolinate  (cytosol)
Subsystem: Tryptophan metabolism

1. L-2-amino-3-oxobutanoate decarboxylation (spontaneous)
   H+ + L-2-Amino-acetoacetate -> CO2 + Aminoacetone  (cytosol)
Subsystem: aminopropanol phosphate biosynthesis II

1. RXN-8243
   H2O2 + 2-Oxo-6-aminocaproate -> H2O + CO2 + 5-Aminopentanoate  (cytosol)
Subsystem: L-lysine degradation VII

1. sulfomethyl thiazolidine synthase
   Sulfoacetaldehyde + L-Cysteine -> 2-(sulfomethyl)thiazolidine-4-carboxylic acid + H2O  (cytosol)
2. coenzyme M synthase
   sulfoethylcysteine + H2O -> NH3 + Pyruvate + CoM  (cytosol)
Subsystem: coenzyme M biosynthesis I

1. acetyl-CoA:acetoacetyl-CoA C-acetyltransferase (thioester-hydrolysing, carboxymethyl-forming), EC 2.3.3.10, 4.1.3.5
   H2O + Acetyl-CoA + Acetoacetyl-CoA -> HMG-CoA + CoA + H+  (cytosol)
Subsystem: Synthesis and degradation of ketone bodies

1. rxn44994_c0, EC 2.7.8.39
   Inositol 3-phosphate + 5'-O-[({[(2S)-2,3-bis{[(3R,7R,11R)-3,7,11,15-tetramethylhexadecyl]oxy}propoxy]phosphinato}oxy)phosphinato]cytidine -> CMP + H+ + (2S)-2,3-bis{[(3R,7R,11R)-3,7,11,15-tetramethylhexadecyl]oxy}propyl (1S,2R,3S,4S,5R,6R)-2,3,4,6-tetrahydroxy-5-(phosphonatooxy)cyclohexyl phosphate  (cytosol)
2. rxn47256_c0
   H2O + (2S)-2,3-bis{[(3R,7R,11R)-3,7,11,15-tetramethylhexadecyl]oxy}propyl (1S,2R,3S,4S,5R,6R)-2,3,4,6-tetrahydroxy-5-(phosphonatooxy)cyclohexyl phosphate -> Phosphate + 2,3-O-diphytanyl-sn-glycero-1-phospho-myo-inositol  (cytosol)
Subsystem: archaetidylinositol biosynthesis